alpha-Linolenic acid metabolism in Levilactobacillus brevis
Subsystem of Lactobacillus brevis strain TMW 1.2111 (Tjmoutinho/Lactobacillus), a genome-scale metabolic model of Levilactobacillus brevis. It holds 3 reactions and 1 gene.
The model file names no subsystems; reactions are grouped by the subsystem or pathway that their identifiers have in BiGG, VMH, KEGG or MetaCyc, so a group may be only a fragment of its pathway.

1. rxn07680 (rxn07680_c), EC 1.1.1.211, 1.1.1.35
   NAD + 3-Hydroxy-OPC8-CoA ⇌ NADH + H+ + 3-Oxo-OPC8-CoA  (cytosol)
   Genes: 1580__SBML_DOTxSBML_DOT__peg_._737

2. rxn07688 (rxn07688_c), EC 1.1.1.211, 1.1.1.35
   NAD + 3-Hydroxy-OPC4-CoA ⇌ NADH + H+ + 3-Oxo-OPC4-CoA  (cytosol)
   Genes: 1580__SBML_DOTxSBML_DOT__peg_._737

3. rxn07684 (rxn07684_c), EC 1.1.1.211, 1.1.1.35
   NAD + 3-Hydroxy-OPC6-CoA ⇌ NADH + H+ + 3-Oxo-OPC6-CoA  (cytosol)
   Genes: 1580__SBML_DOTxSBML_DOT__peg_._737